# Phosphotransferase system (PTS) - Providencia stuartii BE2467
KEGG pathway psta02060
Organism: Providencia stuartii BE2467 (Prokaryotes > Bacteria > Enterobacteria > Providencia)
Derived from the reference map by orthology, which does not show that the pathway is active here.
Only part of this genome's gene assignments is listed here.
Class: Environmental Information Processing > Membrane transport

The phosphoenolpyruvate (PEP)-dependent phosphotransferase system (PTS) is a major mechanism used by bacteria for uptake of carbohydrates, particularly hexoses, hexitols, and disaccharides, where the source of energy is from PEP. The PTS consists of two general components, enzyme I (EI) and histidine phosphocarrier protein (HPr), and of membrane-bound sugar specific permeases (enzymes II). Each enzyme II (EII) complex consists of one or two hydrophobic integral membrane domains (domains C and D) and two hydrophilic domains (domains A and B). EII complexes may exist as distinct proteins or as a single multidomain protein. The PTS catalyzes the uptake of carbohydrates and their conversion into their respective phosphoesters during transport. There are four successive phosphoryl transfers in the PTS. Initial autophosphorylation of EI, using PEP as a substrate, is followed by transfer of the phosphoryl group from EI to HPr. EIIA catalyzes the self-phosphoryl transfer from HPr after which the phosphoryl group is transferred to histidine or cysteine residues of EIIB. The sugar is transported through the membrane-bound EIIC and is phosphorylated by the appropriate sugar-specific EIIB.

[Interactions and regulation (reference wiring, genes placed by orthology)]
Key: -> activation, -| inhibition, => induced expression, =| repressed expression, --- binding, -+- dissociation, ..> indirect effect, -/- lost interaction, ... state change.
D-Glucose is linked to BGK56_06215 [crr] (relation type not given)
BGK56_06215 [crr] is linked to D-Glucose 6-phosphate (relation type not given)
D-Mannose is linked to the complex of BGK56_03870 [manZ] + BGK56_03865 [manY] + BGK56_03860 [manX] (relation type not given)
The complex of BGK56_03870 [manZ] + BGK56_03865 [manY] + BGK56_03860 [manX] is linked to D-Mannose 6-phosphate (relation type not given)
BGK56_05130 [fruK] is linked to beta-D-Fructose 1,6-bisphosphate (relation type not given)
N-Acetyl-D-glucosamine is linked to BGK56_18365 [nagE] (relation type not given)
BGK56_18365 [nagE] is linked to N-Acetyl-D-glucosamine 6-phosphate (relation type not given)
Maltose/D-Glucose is linked to the complex of BGK56_12890 [malX] + BGK56_06215 [crr] (relation type not given)
The complex of BGK56_12890 [malX] + BGK56_06215 [crr] is linked to Maltose 6'-phosphate/D-Glucose 6-phosphate (relation type not given)
Sucrose is linked to BGK56_21260 [scrA] (relation type not given)
BGK56_21260 [scrA] is linked to Sucrose 6-phosphate (relation type not given)
Arbutin/Salicin/Cellobiose is linked to the complex of BGK56_19860 [ascF] + BGK56_06215 [crr] (relation type not given)
The complex of BGK56_19860 [ascF] + BGK56_06215 [crr] is linked to Arbutin 6-phosphate/Salicin 6-phosphate/6-Phospho-beta-D-glucosyl-(1,4)-D-glucose (relation type not given)
N-Acetyl-D-galactosamine is linked to the complex of BGK56_11850 [agaV] + BGK56_11845 [agaW] + BGK56_11835 [agaF] (relation type not given)
The complex of BGK56_11850 [agaV] + BGK56_11845 [agaW] + BGK56_11835 [agaF] is linked to N-Acetyl-D-galactosamine 6-phosphate (relation type not given)
D-Galactosamine is linked to BGK56_11835 [agaF] (relation type not given)
BGK56_11835 [agaF] is linked to D-Galactosamine 6-phosphate (relation type not given)
alpha,alpha-Trehalose is linked to the complex of BGK56_08480 [treB] + BGK56_06215 [crr] (relation type not given)
The complex of BGK56_08480 [treB] + BGK56_06215 [crr] is linked to alpha,alpha'-Trehalose 6-phosphate (relation type not given)
N-Acetylmuramate is linked to the complex of BGK56_11775 [murP] + BGK56_06215 [crr] (relation type not given)
The complex of BGK56_11775 [murP] + BGK56_06215 [crr] is linked to N-Acetylmuramic acid 6-phosphate (relation type not given)
Galactitol is linked to the complex of BGK56_00235 [gatB] + BGK56_12940 [gatC] + BGK56_00250 [gatA] (relation type not given)
The complex of BGK56_00235 [gatB] + BGK56_12940 [gatC] + BGK56_00250 [gatA] is linked to Galactitol 1-phosphate (relation type not given)
Ascorbate is linked to the complex of BGK56_01170 [ulaA] + cmtB + BGK56_01175 [ulaB] (relation type not given)
The complex of BGK56_01170 [ulaA] + cmtB + BGK56_01175 [ulaB] is linked to L-Ascorbate 6-phosphate (relation type not given)
Cellobiose/Chitobiose is linked to the complex of BGK56_17925 [celA] + BGK56_17935 [celC] (relation type not given)
The complex of BGK56_17925 [celA] + BGK56_17935 [celC] is linked to N,N'-Diacetylchitobiose 6'-phosphate/6-Phospho-beta-D-glucosyl-(1,4)-D-glucose (relation type not given)

[Genes]
BGK56_05130: 1-phosphofructokinase [K00882; EC 2.7.1.56]
BGK56_11835: PTS N-acetylgalactosamine transporter subunit IIA [K02744; EC 2.7.1.-]
BGK56_11850: PTS N-acetylgalactosamine transporter subunit IIB [K02745; EC 2.7.1.-]
BGK56_11845: PTS N-acetylgalactosamine transporter subunit IIC [K02746]
BGK56_19860: PTS cellobiose/arbutin/salicin transporter subunit IIBC [K02753; EC 2.7.1.-]
BGK56_17935: molecular chaperone TorD [K02759; EC 2.7.1.196, 2.7.1.205]
BGK56_17925: PTS sugar transporter subunit IIB [K02760; EC 2.7.1.196, 2.7.1.205]
BGK56_00250: PTS sugar transporter subunit IIA [K02773; EC 2.7.1.200]
BGK56_00235: PTS sugar transporter subunit IIB [K02774; EC 2.7.1.200]
BGK56_12940: PTS galactitol transporter subunit IIC [K02775]
BGK56_06215: PTS glucose transporter subunit IIA [K02777; EC 2.7.1.-]
BGK56_12890: PTS trehalose transporter subunit IIC [K02791; EC 2.7.1.199, 2.7.1.208]
BGK56_03860: PTS mannose transporter subunit IIAB [K02794; EC 2.7.1.191]
BGK56_03865: mannose PTS system EIIC component [K02795]
BGK56_03870: mannose PTS system EIID component [K02796]
BGK56_18365: PTS N-acetyl glucosamine transporter subunit IIABC [K02804; EC 2.7.1.193]
BGK56_21260: PTS sucrose transporter subunit IIBC [K02810; EC 2.7.1.211]
BGK56_08480: PTS trehalose transporter subunit IIBC [K02819; EC 2.7.1.201]
cmtB (BGK56_01180): PTS mannitol transporter subunit IIA [K02821; EC 2.7.1.194]
BGK56_01175: PTS ascorbate transporter subunit IIB [K02822; EC 2.7.1.194]
BGK56_01170: PTS ascorbate transporter subunit IIC [K03475]
BGK56_06210: phosphoenolpyruvate--protein phosphotransferase [K08483; EC 2.7.3.9]
BGK56_17290: phosphoenolpyruvate--protein phosphotransferase PtsP [K08484; EC 2.7.3.9]
BGK56_11775: PTS N-acetylmuramic acid transporter subunits IIBC [K11192; EC 2.7.1.192]
